Organism: Homo sapiens
Category: Metabolic

Summary:
A triglyceride (TG, triacylglycerol, TAG, or triacylglyceride) is an ester derived from glycerol and three fatty acids. Triglycerides are the main constituents of body fat in humans and other animals, as well as vegetable fat. They are also present in the blood to enable the bidirectional transference of adipose fat and blood glucose from the liver, and are a major component of human skin oils. (Wikipedia) De novo biosynthesis of triglycerides is also known as the phosphatidic acid pathway, and it is mainly associated with the liver and adipose tissue. All membrane-localized enzymes are coloured dark green in the image. First, dihydroxyacetone phosphate (or glycerone phosphate) from glycolysis is used by the cytosolic enzyme glycerol-3-phosphate dehydrogenase [NAD(+)] to synthesize sn-glycerol 3-phosphate. Second, the mitochondrial outer membrane enzyme glycerol-3-phosphate acyltransferase esterifies an acyl-group to the sn-1 position of sn-glycerol 3-phosphate to form 1-acyl-sn-glycerol 3-phosphate (lysophosphatidic acid or LPA). The next three steps are localized to the endoplasmic reticulum membrane. The enzyme 1-acyl-sn-glycerol-3-phosphate acyltransferase converts LPA into phosphatidic acid (1,2-diacyl-sn-glycerol 3-phosphate) by esterifying an acyl-group to the sn-2 position of the glycerol backbone. Next, magnesium-dependent phosphatidate phosphatase catalyzes the conversion of phosphatidic acid into diacylglycerol. Last, the enzyme diacylglycerol O-acyltransferase synthesizes triacylglycerol from diacylglycerol and a fatty acyl-CoA.

Reactions:
1. NADH + Dihydroxyacetone phosphate + Hydrogen Ion => NAD + Glycerol 3-phosphate; catalyst: Glycerol-3-phosphate dehydrogenase [NAD(+)], cytoplasmic (GPD1)
2. Anteisopentacosanoyl-CoA + Glycerol 3-phosphate => Coenzyme A + LPA(a-25:0/0:0); catalyst: Glycerol-3-phosphate acyltransferase 1, mitochondrial (GPAM)
3. LPA(a-25:0/0:0) + Isoeicosanoyl-CoA => Coenzyme A + PA(a-25:0/i-20:0); catalyst: 1-acyl-sn-glycerol-3-phosphate acyltransferase alpha (AGPAT1)
4. PA(a-25:0/i-20:0) + Water => DG(a-25:0/i-20:0/0:0) + Phosphate; catalyst: Phosphatidate phosphatase LPIN1 (LPIN1)
5. Isotetracosanoyl-CoA + DG(a-25:0/i-20:0/0:0) => Coenzyme A + TG(a-25:0/i-20:0/i-24:0); catalyst: Diacylglycerol O-acyltransferase 1 (DGAT1)

Linked pathways:
Glycolysis via Dihydroxyacetone phosphate

Proteins:
Glycerol-3-phosphate acyltransferase 1, mitochondrial (GPAM, Q9HCL2); Glycerol-3-phosphate dehydrogenase [NAD(+)], cytoplasmic (GPD1, P21695); 1-acyl-sn-glycerol-3-phosphate acyltransferase alpha (AGPAT1, Q99943); Diacylglycerol O-acyltransferase 1 (DGAT1, O75907); Phosphatidate phosphatase LPIN1 (LPIN1, Q14693)

Metabolites:
Anteisopentacosanoyl-CoA; Coenzyme A; DG(a-25:0/i-20:0/0:0); Dihydroxyacetone phosphate; Glycerol 3-phosphate; Hydrogen Ion; Isoeicosanoyl-CoA; Isotetracosanoyl-CoA; LPA(a-25:0/0:0); NAD; NADH; PA(a-25:0/i-20:0); Phosphate; TG(a-25:0/i-20:0/i-24:0); Water

References:
PMID 18238778, PMID 21873652, PMID 16214399, PMID 8944226, PMID 24549054, PMID 7772607, PMID 14702039, PMID 17974005

Pathway: De Novo Triacylglycerol Biosynthesis TG(a-25:0/i-20:0/i-24:0) (SMP0039518, PW040422)